pentose phosphate pathway (non-oxidative branch) II in Phycisphaera mikurensis
Subsystem of Phycisphaera-mikurensis (paromita98/RECONSTRUCTION-OF-GENOME-SCALE-METABOLIC-MODEL), a genome-scale metabolic model of Phycisphaera mikurensis. It holds 19 reactions and 2 genes.

- PPi + D-fructose-6-phosphate => H+ + Phosphate + D-fructose-1,6-bisphosphate in the cytosol. diphosphate:D-fructose-6-phosphate 1-phosphotransferase (EC 2.7.1.90), encoded by NC_017080_1_3770734_3769574.
- D-fructose-1,6-bisphosphate <=> Glycerone-phosphate + Glyceraldehyde3-phosphate in the cytosol. D-fructose-1,6-bisphosphate D-glyceraldehyde-3-phosphate-lyase (glycerone-phosphate-forming) (EC 4.1.2.13, 4.1.2.7), encoded by NC_017080_1_3485669_3484695.
- Sedoheptulose 1,7-bisphosphate <=> Glycerone-phosphate + D-Erythrose4-phosphate in the cytosol. Sedoheptulose 1,7-bisphosphate D-glyceraldehyde-3-phosphate-lyase (EC 4.1.2.13, 4.1.2.7), encoded by NC_017080_1_3485669_3484695.
- D-fructose-1-phosphate <=> Glycerone-phosphate + D-Glyceraldehyde in the cytosol. D-Fructose 1-phosphate D-glyceraldehyde-3-phosphate-lyase (EC 4.1.2.13, 4.1.2.7), encoded by NC_017080_1_3485669_3484695.
- 1,6-di-O-phosphonato-beta-D-fructofuranose <=> Glycerone-phosphate + Glyceraldehyde3-phosphate in the cytosol. beta-D-fructose-1,6-bisphosphate D-glyceraldehyde-3-phosphate-lyase (glycerone-phosphate-forming) (EC 4.1.2.13, 4.1.2.7), encoded by NC_017080_1_3485669_3484695.
- D-fructose-6-phosphate + Glyceraldehyde3-phosphate <=> D-Xylulose5-phosphate + D-Erythrose4-phosphate in the cytosol. D-Fructose 6-phosphate:D-glyceraldehyde-3-phosphate glycolaldehyde transferase (EC 2.2.1.1), no gene assigned.
- D-Ribulose5-phosphate <=> D-Xylulose5-phosphate in the cytosol. D-Ribulose-5-phosphate 3-epimerase (EC 5.1.3.1), no gene assigned.
- Glyceraldehyde3-phosphate + Sedoheptulose7-phosphate <=> ribose-5-phosphate + D-Xylulose5-phosphate in the cytosol. Sedoheptulose-7-phosphate:D-glyceraldehyde-3-phosphate glycolaldehyde transferase (EC 2.2.1.1), no gene assigned.
- ribose-5-phosphate <=> D-Ribulose5-phosphate in the cytosol. D-ribose-5-phosphate aldose-ketose-isomerase (EC 5.3.1.6), no gene assigned.
- alpha-D-Ribose 5-phosphate <=> D-Ribulose5-phosphate in the cytosol. D-ribose-5-phosphate aldose-ketose-isomerase (EC 5.3.1.6), no gene assigned.
- ribose-5-phosphate + Aminofructose 6-phosphate <=> Sedoheptulose7-phosphate + Iminoerythrose 4-phosphate in the cytosol. sedoheptulose-7-phosphate:D-glyceraldehyde-3-phosphate glycolaldehydetransferase (EC 2.2.1.1), no gene assigned.
- TPP + Sedoheptulose7-phosphate <=> ribose-5-phosphate + 2-(1,2-Dihydroxyethyl)-TPP in the cytosol. D-Sedoheptulose-7-phosphate:thiamin diphosphate glycolaldehydetransferase (EC 2.2.1.1), no gene assigned.
- TPP + D-Xylulose5-phosphate <=> Glyceraldehyde3-phosphate + 2-(1,2-Dihydroxyethyl)-TPP in the cytosol. D-xylulose-5-phosphate:thiamin diphosphate glycolaldehydetransferase (EC 2.2.1.1), no gene assigned.
- Glyceraldehyde3-phosphate + Sedoheptulose7-phosphate <=> D-Xylulose5-phosphate + alpha-D-Ribose 5-phosphate in the cytosol. Sedoheptulose-7-phosphate:D-glyceraldehyde-3-phosphate glycolaldehyde transferase (EC 2.2.1.1), no gene assigned.
- Glyceraldehyde3-phosphate + 6-O-phosphonato-beta-D-fructofuranose <=> D-Xylulose5-phosphate + D-Erythrose4-phosphate in the cytosol. beta-D-Fructose 6-phosphate:D-glyceraldehyde-3-phosphate glycolaldehyde transferase (EC 2.2.1.1), no gene assigned.
- Aminofructose 6-phosphate + alpha-D-Ribose 5-phosphate <=> Sedoheptulose7-phosphate + Iminoerythrose 4-phosphate in the cytosol. sedoheptulose-7-phosphate:D-glyceraldehyde-3-phosphate glycolaldehydetransferase (EC 2.2.1.1), no gene assigned.
- TPP + Sedoheptulose7-phosphate <=> 2-(1,2-Dihydroxyethyl)-TPP + alpha-D-Ribose 5-phosphate in the cytosol. D-Sedoheptulose-7-phosphate:thiamin diphosphate glycolaldehydetransferase (EC 2.2.1.1), no gene assigned.
- PPi + 6-O-phosphonato-beta-D-fructofuranose => H+ + Phosphate + 1,6-di-O-phosphonato-beta-D-fructofuranose in the cytosol. diphosphate:beta-D-fructose-6-phosphate 1-phosphotransferase (EC 2.7.1.90), encoded by NC_017080_1_3770734_3769574.
- L-ribulose-5-phosphate <=> L-Xylulose 5-phosphate in the cytosol. Ribulose Phosphate 3 Epimerase (EC 5.1.3.1), no gene assigned.

Genes: NC_017080_1_3770734_3769574, NC_017080_1_3485669_3484695